Pathway: Pyrimidine metabolism - Enterobacter ludwigii EN-119
KEGG pathway elg00240
Organism: Enterobacter ludwigii EN-119 (Prokaryotes > Bacteria > Enterobacteria > Enterobacter)
Projected from a reference pathway through KEGG orthologs, so not all of it need apply to this organism.
Class: Metabolism > Nucleotide metabolism

[De novo pyrimidine biosynthesis, glutamine (+ PRPP) => UMP (module M00051, complete in this genome)]
1. L-Glutamine => Carbamoyl phosphate. 2 ATP + L-Glutamine + HCO3- + H2O <=> 2 ADP + Orthophosphate + L-Glutamate + Carbamoyl phosphate (R00575, EC 6.3.5.5). Catalysed by carbamoyl-phosphate synthase large subunit: BH714_18155; carbamoyl-phosphate synthase small subunit: BH714_18150.
2. Carbamoyl phosphate => N-Carbamoyl-L-aspartate. Carbamoyl phosphate + L-Aspartate <=> Orthophosphate + N-Carbamoyl-L-aspartate (R01397, EC 2.1.3.2). Catalysed by aspartate carbamoyltransferase catalytic subunit: BH714_17000; aspartate carbamoyltransferase regulatory subunit: BH714_16995.
3. N-Carbamoyl-L-aspartate <=> (S)-Dihydroorotate. (S)-Dihydroorotate + H2O <=> N-Carbamoyl-L-aspartate (R01993, EC 3.5.2.3). Catalysed by dihydroorotase: BH714_04375, BH714_16895.
4. (S)-Dihydroorotate <=> Orotate. (S)-Dihydroorotate + Quinone <=> Orotate + Hydroquinone (R01868, EC 1.3.5.2). Catalysed by dihydroorotate dehydrogenase: BH714_03700.
5. Orotate + 5-Phospho-alpha-D-ribose 1-diphosphate <=> Orotidine 5'-phosphate. Orotidine 5'-phosphate + Diphosphate <=> Orotate + 5-Phospho-alpha-D-ribose 1-diphosphate (R01870, EC 2.4.2.10). Catalysed by orotate phosphoribosyltransferase: BH714_15650.
6. Orotidine 5'-phosphate => UMP. Orotidine 5'-phosphate <=> UMP + CO2 (R00965, EC 4.1.1.23). Catalysed by orotidine-5'-phosphate decarboxylase: BH714_08325.

[Pyrimidine deoxyribonucleotide biosynthesis, UDP => dTTP (module M00938, complete in this genome)]
1. UDP => dUDP. dUDP + Thioredoxin disulfide + H2O <=> Thioredoxin + UDP (R02018, EC 1.17.4.1). Catalysed by ribonucleoside-diphosphate reductase alpha chain: BH714_11665, BH714_22300; ribonucleoside-diphosphate reductase beta chain: BH714_11670, BH714_22295.
2. dUDP <=> dUTP. ATP + dUDP <=> ADP + dUTP (R02331, EC 2.7.4.6). Catalysed by nucleoside-diphosphate kinase: BH714_12895.
3. dUTP => dUMP. dUTP + H2O <=> dUMP + Diphosphate (R02100, EC 3.6.1.23). Catalysed by dUTP diphosphatase: BH714_15660.
4. dUMP => dTMP. dUMP + 5,10-Methylenetetrahydrofolate <=> Dihydrofolate + dTMP (R02101, EC 2.1.1.45). Catalysed by thymidylate synthase: BH714_21635.
5. dTMP => dTDP. ATP + dTMP <=> ADP + dTDP (R02094, EC 2.7.4.9). Catalysed by dTMP kinase: BH714_04555.
6. dTDP <=> dTTP. ATP + dTDP <=> ADP + dTTP (R02093, EC 2.7.4.6). Catalysed by nucleoside-diphosphate kinase: BH714_12895.

[Pyrimidine ribonucleotide biosynthesis, UMP => UDP/UTP,CDP/CTP (module M00052, complete in this genome)]
1. UMP <=> UDP. ATP + UMP <=> ADP + UDP (R00158, EC 2.7.4.22). Catalysed by uridylate kinase: BH714_18735.
2. UDP <=> UTP. ATP + UDP <=> ADP + UTP (R00156, EC 2.7.4.6). Catalysed by nucleoside-diphosphate kinase: BH714_12895.
3. UTP => CTP. ATP + UTP + Ammonia <=> ADP + Orthophosphate + CTP (R00571, EC 6.3.4.2). Catalysed by CTP synthase: BH714_21830. Alternatively: ATP + UTP + L-Glutamine + H2O <=> ADP + Orthophosphate + CTP + L-Glutamate (R00573, EC 6.3.4.2). Catalysed by CTP synthase: BH714_21830.
4. CTP <=> CDP. ATP + CDP <=> ADP + CTP (R00570, EC 2.7.4.6). Catalysed by nucleoside-diphosphate kinase: BH714_12895.

[Pyrimidine degradation, uracil => 3-hydroxypropanoate (module M00939, complete in this genome)]
1. Uracil => (Z)-3-Ureidoacrylate peracid. Uracil + Reduced FMN + Oxygen <=> (Z)-3-Ureidoacrylate peracid + FMN (R09936, EC 1.14.99.46). Catalysed by pyrimidine oxygenase: BH714_04140; flavin reductase: BH714_04115.
2. (Z)-3-Ureidoacrylate peracid => (Z)-3-Peroxyaminoacrylate. (Z)-3-Ureidoacrylate peracid + H2O <=> (Z)-3-Peroxyaminoacrylate + Carbamate (R09947, EC 3.5.1.110). Catalysed by ureidoacrylate peracid hydrolase: BH714_04135.
3. (Z)-3-Peroxyaminoacrylate <=> Aminoacrylate (R09982). Catalysed by aminoacrylate peracid reductase: BH714_04130.
4. Aminoacrylate => 3-Oxopropanoate. Aminoacrylate + H2O <=> 3-Oxopropanoate + Ammonia (R09983, EC 3.5.1.-). Catalysed by aminoacrylate hydrolase: BH714_04125.
5. 3-Oxopropanoate => 3-Hydroxypropanoate. 3-Hydroxypropanoate + NADP+ <=> 3-Oxopropanoate + NADPH + H+ (R09289, EC 1.1.1.-). Catalysed by 3-hydroxypropanoate dehydrogenase: BH714_04120; 3-hydroxy acid dehydrogenase / malonic semialdehyde reductase: BH714_06400.

[Deoxyribonucleotide biosynthesis, ADP/GDP/CDP/UDP => dATP/dGTP/dCTP/dUTP (module M00053, complete in this genome)]
1. ADP => dADP. dADP + Thioredoxin disulfide + H2O <=> Thioredoxin + ADP (R02017, EC 1.17.4.1). Catalysed by ribonucleoside-diphosphate reductase alpha chain: BH714_11665, BH714_22300; ribonucleoside-diphosphate reductase beta chain: BH714_11670, BH714_22295.
2. dADP => dATP. ATP + dADP <=> ADP + dATP (R01137, EC 2.7.4.6). Catalysed by nucleoside-diphosphate kinase: BH714_12895.
3. New starting compound: GDP => dGDP. dGDP + Thioredoxin disulfide + H2O <=> GDP + Thioredoxin (R02019, EC 1.17.4.1). Catalysed by ribonucleoside-diphosphate reductase alpha chain: BH714_11665, BH714_22300; ribonucleoside-diphosphate reductase beta chain: BH714_11670, BH714_22295.
4. dGDP => dGTP. ATP + dGDP <=> ADP + dGTP (R01857, EC 2.7.4.6). Catalysed by nucleoside-diphosphate kinase: BH714_12895.
5. New starting compound: CDP => dCDP. dCDP + Thioredoxin disulfide + H2O <=> Thioredoxin + CDP (R02024, EC 1.17.4.1). Catalysed by ribonucleoside-diphosphate reductase alpha chain: BH714_11665, BH714_22300; ribonucleoside-diphosphate reductase beta chain: BH714_11670, BH714_22295.
6. dCDP <=> dCTP. ATP + dCDP <=> ADP + dCTP (R02326, EC 2.7.4.6). Catalysed by nucleoside-diphosphate kinase: BH714_12895.
7. New starting compound: UDP => dUDP. Reaction R02018 (BH714_11665, BH714_22300, BH714_11670, BH714_22295), as in step 1 of module M00938.
8. dUDP <=> dUTP. Reaction R02331 (BH714_12895), as in step 2 of module M00938.

[Further reactions]
- Uracil => UMP. UMP + Diphosphate <=> Uracil + 5-Phospho-alpha-D-ribose 1-diphosphate (R00966, EC 2.4.2.9). Catalysed by uracil phosphoribosyltransferase: BH714_12630.
- UMP => Uridine. UMP + H2O <=> Uridine + Orthophosphate (R00963, EC 3.1.3.5, 3.1.3.-). Catalysed by 5'-nucleotidase: BH714_02320; 5'/3'-nucleotidase: BH714_21935; pyrimidine 5'-nucleotidase: BH714_17810; 5'-nucleotidase / UDP-sugar diphosphatase: ushA (BH714_01120).
- Uridine => UMP. ATP + Uridine <=> ADP + UMP (R00964, EC 2.7.1.48). Catalysed by uridine kinase: BH714_11035.
- UMP => Uracil. UMP + H2O <=> Uracil + D-Ribose 5-phosphate (R12955, EC 3.2.2.10). Catalysed by pyrimidine/purine-5'-nucleotide nucleosidase: BH714_21760.
- Uridine => UMP. UTP + Uridine <=> UDP + UMP (R00967). Catalysed by uridine kinase: BH714_11035.
- Uridine => UMP. GTP + Uridine <=> GDP + UMP (R00968, EC 2.7.1.48). Catalysed by uridine kinase: BH714_11035.
- Uridine => UMP. ITP + Uridine <=> IDP + UMP (R00970). Catalysed by uridine kinase: BH714_11035.
- Uridine => Uracil. Uridine + H2O <=> Uracil + D-Ribose (R01080, EC 3.2.2.3, 3.2.2.8). Catalysed by pyrimidine-specific ribonucleoside hydrolase: BH714_02225.
- Uridine <=> Uracil. Uridine + Orthophosphate <=> Uracil + alpha-D-Ribose 1-phosphate (R01876, EC 2.4.2.2, 2.4.2.3). Catalysed by uridine phosphorylase: BH714_23235; purine/pyrimidine-nucleoside phosphorylase: BH714_00615.
- Uridine => UMP. dGTP + Uridine <=> dGDP + UMP (R01880). Catalysed by uridine kinase: BH714_11035.
- Uridine => UMP. dTTP + Uridine <=> dTDP + UMP (R02097). Catalysed by uridine kinase: BH714_11035.
- Uridine => UMP. dCTP + Uridine <=> dCDP + UMP (R02327). Catalysed by uridine kinase: BH714_11035.
- Uridine => UMP. dUTP + Uridine <=> dUDP + UMP (R02332). Catalysed by uridine kinase: BH714_11035.
- dUMP => dUDP. ATP + dUMP <=> ADP + dUDP (R02098, EC 2.7.4.9). Catalysed by dTMP kinase: BH714_04555.
- dUMP => Deoxyuridine. dUMP + H2O <=> Deoxyuridine + Orthophosphate (R02102, EC 3.1.3.5, 3.1.3.89, 3.1.3.-). Catalysed by 5'-nucleotidase: BH714_02320; 5'/3'-nucleotidase: BH714_21935; 5'-nucleotidase: BH714_08520; 5'-deoxynucleotidase: BH714_11865; pyrimidine 5'-nucleotidase: BH714_17810; 5'-nucleotidase / UDP-sugar diphosphatase: ushA.
- Deoxyuridine => dUMP. ATP + Deoxyuridine <=> ADP + dUMP (R02099, EC 2.7.1.21). Catalysed by thymidine kinase: BH714_08785.
- Deoxyuridine <=> Uracil. Deoxyuridine + Orthophosphate <=> Uracil + 2-Deoxy-D-ribose 1-phosphate (R02484, EC 2.4.2.3). Catalysed by uridine phosphorylase: BH714_23235.
- dTMP => Thymidine. dTMP + H2O <=> Thymidine + Orthophosphate (R01569, EC 3.1.3.5, 3.1.3.89, 3.1.3.-). Catalysed by 5'-nucleotidase: BH714_02320; 5'/3'-nucleotidase: BH714_21935; 5'-nucleotidase: BH714_08520; 5'-deoxynucleotidase: BH714_11865; pyrimidine 5'-nucleotidase: BH714_17810; 5'-nucleotidase / UDP-sugar diphosphatase: ushA.
- Thymidine => dTMP. ATP + Thymidine <=> ADP + dTMP (R01567, EC 2.7.1.21). Catalysed by thymidine kinase: BH714_08785.
- dTMP => Thymine. dTMP + H2O <=> Thymine + 2-Deoxy-D-ribose 1-phosphate (R12956, EC 3.2.2.10). Catalysed by pyrimidine/purine-5'-nucleotide nucleosidase: BH714_21760.
- Thymidine <=> Thymine + 2-Deoxy-D-ribose 1-phosphate. Thymidine + Orthophosphate <=> Thymine + 2-Deoxy-D-ribose 1-phosphate (R01570, EC 2.4.2.2). Catalysed by purine/pyrimidine-nucleoside phosphorylase: BH714_00615.
- dTTP => dTMP. dTTP + H2O <=> dTMP + Diphosphate (R11323, EC 3.6.1.9, 3.6.1.-). Catalysed by nucleoside triphosphate diphosphatase: BH714_21825; nucleoside triphosphate pyrophosphatase: BH714_19545.
- Ureidoacrylate => Aminoacrylate + Carbamate. Ureidoacrylate + H2O <=> Aminoacrylate + Carbamate (R09980, EC 3.5.1.110). Catalysed by ureidoacrylate peracid hydrolase: BH714_04135.
- UTP => UMP. UTP + H2O <=> UMP + Diphosphate (R00662, EC 3.6.1.9, 3.6.1.-). Catalysed by nucleoside triphosphate diphosphatase: BH714_21825; nucleoside triphosphate pyrophosphatase: BH714_19545; UTP pyrophosphatase: BH714_20280.
- UTP => dUTP. UTP + Formate <=> dUTP + CO2 + H2O (R11635, EC 1.1.98.6). Catalysed by ribonucleoside-triphosphate reductase (formate): BH714_16935.
- CTP => CMP. CTP + H2O <=> CMP + Diphosphate (R00515, EC 3.6.1.65, 3.6.1.9, 3.6.1.-). Catalysed by nucleoside triphosphate diphosphatase: BH714_21825; nucleoside triphosphate pyrophosphatase: BH714_19545; (d)CTP diphosphatase: BH714_05195.
- CMP => Cytosine. CMP + H2O <=> Cytosine + D-Ribose 5-phosphate (R00510, EC 3.2.2.10). Catalysed by pyrimidine/purine-5'-nucleotide nucleosidase: BH714_21760.
- Cytosine => Uracil. Cytosine + H2O <=> Uracil + Ammonia (R00974, EC 3.5.4.1). Catalysed by cytosine/creatinine deaminase: BH714_13635.
- Cytosine <=> Cytidine. Cytidine + Orthophosphate <=> Cytosine + alpha-D-Ribose 1-phosphate (R02296, EC 2.4.2.2). Catalysed by purine/pyrimidine-nucleoside phosphorylase: BH714_00615.
- Cytidine => CMP. ATP + Cytidine <=> ADP + CMP (R00513, EC 2.7.1.48). Catalysed by uridine kinase: BH714_11035.
- CMP => Cytidine. CMP + H2O <=> Cytidine + Orthophosphate (R00511, EC 3.1.3.5, 3.1.3.-). Catalysed by 5'-nucleotidase: BH714_02320; 5'/3'-nucleotidase: BH714_21935; pyrimidine 5'-nucleotidase: BH714_17810; 5'-nucleotidase / UDP-sugar diphosphatase: ushA.
- Cytidine => CMP. UTP + Cytidine <=> UDP + CMP (R00516). Catalysed by uridine kinase: BH714_11035.
- CMP <=> CDP. ATP + CMP <=> ADP + CDP (R00512, EC 2.7.4.25). Catalysed by CMP/dCMP kinase: BH714_03560.
- dCTP => dCMP. dCTP + H2O <=> dCMP + Diphosphate (R01668, EC 3.6.1.65). Catalysed by (d)CTP diphosphatase: BH714_05195.
- dCMP => Deoxycytidine. dCMP + H2O <=> Deoxycytidine + Orthophosphate (R01664, EC 3.1.3.5, 3.1.3.89, 3.1.3.-). Catalysed by 5'-nucleotidase: BH714_02320; 5'/3'-nucleotidase: BH714_21935; 5'-nucleotidase: BH714_08520; 5'-deoxynucleotidase: BH714_11865; pyrimidine 5'-nucleotidase: BH714_17810; 5'-nucleotidase / UDP-sugar diphosphatase: ushA.
- dCMP <=> dCDP. ATP + dCMP <=> ADP + dCDP (R01665, EC 2.7.4.25). Catalysed by CMP/dCMP kinase: BH714_03560.
- 2'-Deoxy-5-hydroxymethylcytidine-5'-diphosphate => 2'-Deoxy-5-hydroxymethylcytidine-5'-triphosphate. 2'-Deoxy-5-hydroxymethylcytidine-5'-diphosphate + ATP <=> 2'-Deoxy-5-hydroxymethylcytidine-5'-triphosphate + ADP (R00139, EC 2.7.4.6). Catalysed by nucleoside-diphosphate kinase: BH714_12895.
- Deoxycytidine => Deoxyuridine. Deoxycytidine + H2O <=> Deoxyuridine + Ammonia (R02485, EC 3.5.4.5). Catalysed by cytidine deaminase: BH714_11355.
- dCTP => dUTP. dCTP + H2O <=> dUTP + Ammonia (R02325, EC 3.5.4.13). Catalysed by dCTP deaminase: BH714_11030.
- Cytidine => CMP. GTP + Cytidine <=> GDP + CMP (R00517, EC 2.7.1.48). Catalysed by uridine kinase: BH714_11035.
- Cytidine => CMP. dATP + Cytidine <=> dADP + CMP (R01548). Catalysed by uridine kinase: BH714_11035.
- Cytidine => Uridine. Cytidine + H2O <=> Uridine + Ammonia (R01878, EC 3.5.4.5). Catalysed by cytidine deaminase: BH714_11355.
- Cytidine => CMP. dGTP + Cytidine <=> dGDP + CMP (R02091). Catalysed by uridine kinase: BH714_11035.
- Cytidine => Cytosine. Cytidine + H2O <=> Cytosine + D-Ribose (R02137, EC 3.2.2.8). Catalysed by pyrimidine-specific ribonucleoside hydrolase: BH714_02225.
- Cytidine => CMP. dCTP + Cytidine <=> dCDP + CMP (R02371). Catalysed by uridine kinase: BH714_11035.
- Cytidine => CMP. dUTP + Cytidine <=> dUDP + CMP (R02372). Catalysed by uridine kinase: BH714_11035.
- CTP => dCTP. CTP + Formate <=> dCTP + CO2 + H2O (R11636, EC 1.1.98.6). Catalysed by ribonucleoside-triphosphate reductase (formate): BH714_16935.
- 5-Methylcytosine => Thymine. 5-Methylcytosine + H2O <=> Thymine + Ammonia (R01411, EC 3.5.4.1). Catalysed by cytosine/creatinine deaminase: BH714_13635.
- 2',3'-Cyclic UMP => 3'-UMP. 2',3'-Cyclic UMP + H2O <=> 3'-UMP (R03538, EC 3.1.4.16). Catalysed by 2',3'-cyclic-nucleotide 2'-phosphodiesterase / 3'-nucleotidase: BH714_16730.
- 3'-UMP => Uridine. 3'-UMP + H2O <=> Uridine + Orthophosphate (R01877, EC 3.1.3.6). Catalysed by 2',3'-cyclic-nucleotide 2'-phosphodiesterase / 3'-nucleotidase: BH714_16730; 5'/3'-nucleotidase: BH714_21935.
- 2',3'-Cyclic CMP => 3'-CMP. 2',3'-Cyclic CMP + H2O <=> 3'-CMP (R03929, EC 3.1.4.16). Catalysed by 2',3'-cyclic-nucleotide 2'-phosphodiesterase / 3'-nucleotidase: BH714_16730.
- 3'-CMP => Cytidine. 3'-CMP + H2O <=> Cytidine + Orthophosphate (R02370, EC 3.1.3.6). Catalysed by 2',3'-cyclic-nucleotide 2'-phosphodiesterase / 3'-nucleotidase: BH714_16730; 5'/3'-nucleotidase: BH714_21935.

[Modules complete in this genome]
- De novo pyrimidine biosynthesis, glutamine (+ PRPP) => UMP (M00051)
- Pyrimidine ribonucleotide biosynthesis, UMP => UDP/UTP,CDP/CTP (M00052)
- Deoxyribonucleotide biosynthesis, ADP/GDP/CDP/UDP => dATP/dGTP/dCTP/dUTP (M00053)
- Pyrimidine deoxyribonucleotide biosynthesis, UDP => dTTP (M00938)
- Pyrimidine degradation, uracil => 3-hydroxypropanoate (M00939)
